One subsystem of P2_A5 (Mvgnu/glyclact), a genome-scale metabolic model of an organism or community that the file does not name: 29 reactions and 21 genes.
The model file names no subsystems; reactions are grouped by the subsystem or pathway that their identifiers have in BiGG, VMH, KEGG or MetaCyc, so a group may be only a fragment of its pathway.

- (R)-3-Hydroxyoctanoyl-[acyl-carrier protein] -> H2O + Trans-Oct-2-enoyl-[acyl-carrier protein] in the cytosol. 3-hydroxyacyl-[acyl-carrier-protein] dehydratase (n-C8:0) (EC 2.3.1.-, 2.3.1.85, 2.3.1.86, 4.2.1.58, 4.2.1.59, 4.2.1.61), encoded by AIJAFFKC_00255. KEGG R04537; MetaNetX MNXR94888.
- H+ + NADH + Trans-Oct-2-enoyl-[acyl-carrier protein] -> NAD+ + Octanoyl-ACP (n-C8:0ACP) in the cytosol. Enoyl-[acyl-carrier-protein] reductase (NADH) (n-C8:0) (EC 2.3.1.-), encoded by AIJAFFKC_02262. MetaNetX MNXR97867.
- H2O + Octanoyl-ACP (n-C8:0ACP) -> Acyl carrier protein + H+ + Octanoate (n-C8:0) in the cytosol. Fatty-acyl-ACP hydrolase (EC 3.1.2.21), no gene assigned. MetaNetX MNXR99125.
- Acyl carrier protein + ATP + Dodecanoate (n-C12:0) -> AMP + Dodecanoyl-ACP (n-C12:0ACP) + Diphosphate in the cytosol. Acyl-[acyl-carrier-protein] synthetase  (n-C12:0) (EC 6.2.1.), no gene assigned. MetaNetX MNXR95146.
- 2 D-Alanine + ATP <-> ADP + D-Alanyl-D-alanine + H+ + Phosphate in the cytosol. D-alanine-D-alanine ligase (reversible) (EC 6.3.2.4), encoded by AIJAFFKC_01188. Rhea 11224, 11225; KEGG R01150; MetaNetX MNXR95678.
- D-Alanyl-D-alanine + ATP + UDP-N-acetylmuramoyl-L-alanyl-D-gamma-glutamyl-meso-2,6-diaminopimelate -> ADP + H+ + Phosphate + UDP-N-acetylmuramoyl-L-alanyl-D-glutamyl-meso-2,6-diaminopimeloyl-D-alanyl-D-alanine in the cytosol. UDP-N-acetylmuramoyl-L-alanyl-D-glutamyl-meso-2,6-diaminopimeloyl-D-alanyl-D-alanine synthetase (EC 6.3.2.10), encoded by AIJAFFKC_02100. MetaNetX MNXR105094.
- Undecaprenyl phosphate + UDP-N-acetylmuramoyl-L-alanyl-D-glutamyl-meso-2,6-diaminopimeloyl-D-alanyl-D-alanine -> Undecaprenyl-diphospho-N-acetylmuramoyl-L-alanyl-D-glutamyl-meso-2,6-diaminopimeloyl-D-alanyl-D-alanine + UMP in the cytosol. Phospho-N-acetylmuramoyl-pentapeptide-transferase (meso-2,6-diaminopimelate) (EC 2.7.8.13), encoded by AIJAFFKC_01986. MetaNetX MNXR102373.
- UDP-N-acetyl-D-glucosamine + Undecaprenyl-diphospho-N-acetylmuramoyl-L-alanyl-D-glutamyl-meso-2,6-diaminopimeloyl-D-alanyl-D-alanine -> H+ + Undecaprenyl-diphospho-N-acetylmuramoyl-(N-acetylglucosamine)-L-ala-D-glu-meso-2,6-diaminopimeloyl-D-ala-D-ala + UDP in the cytosol. UDP-N-acetylglucosamine-N-acetylmuramyl-(pentapeptide)pyrophosphoryl-undecaprenol N-acetylglucosamine transferase (EC 2.4.1.227), encoded by AIJAFFKC_01984. Rhea 31227, 31228; KEGG R05032, R06174; MetaNetX MNXR139325.
- H2O + Tetradecanoyl-CoA (n-C14:0CoA) -> CoA + H+ + Tetradecanoate (n-C14:0) in the cytosol. Fatty-acid-CoA thioesterase (tetradecanoate) (EC 3.1.2.2), encoded by AIJAFFKC_00247. MetaNetX MNXR99129.
- ATP [cytosol] + CoA [cytosol] + H+ [periplasm] + Tetradecenoate (n-C14:1) [periplasm] -> AMP [cytosol] + H+ [cytosol] + Diphosphate [cytosol] + Tetradecenoyl-CoA (n-C14:1CoA) [cytosol]. Fatty-acid-CoA ligase (tetradecenoate transport via vectoral Co-A coupling), no gene assigned. MetaNetX MNXR99149.
- H2O + Tetradecenoyl-CoA (n-C14:1CoA) -> CoA + H+ + Tetradecenoate (n-C14:1) in the cytosol. Fatty-acid-CoA thioesterase (tetradecenoate), no gene assigned. MetaNetX MNXR99130.
- ATP [cytosol] + CoA [cytosol] + H+ [periplasm] + Hexadecanoate (n-C16:0) [periplasm] -> AMP [cytosol] + H+ [cytosol] + Palmitoyl-CoA (n-C16:0CoA) [cytosol] + Diphosphate [cytosol]. Fatty-acid-CoA ligase (hexadecanoate transport via vectoral Co-A coupling), no gene assigned. Rhea 51716, 51717; MetaNetX MNXR99155.
- H2O + Palmitoyl-CoA (n-C16:0CoA) -> CoA + H+ + Hexadecanoate (n-C16:0) in the cytosol. Fatty-acid-CoA thioesterase (hexadecanoate) (EC 3.1.2.2, 3.1.2.22), encoded by AIJAFFKC_00247. Rhea 16645, 16646; KEGG R01274; MetaNetX MNXR99131.
- ATP [cytosol] + CoA [cytosol] + H+ [periplasm] + Hexadecenoate (n-C16:1) [periplasm] -> AMP [cytosol] + H+ [cytosol] + Hexadecenoyl-CoA (n-C16:1CoA) [cytosol] + Diphosphate [cytosol]. Fatty-acid-CoA ligase (hexadecenoate transport via vectoral Co-A coupling), no gene assigned. MetaNetX MNXR99158.
- H2O + Hexadecenoyl-CoA (n-C16:1CoA) -> CoA + H+ + Hexadecenoate (n-C16:1) in the cytosol. Fatty-acid-CoA thioesterase (hexadecenoate), encoded by AIJAFFKC_00247. MetaNetX MNXR99132.
- Acetyl-CoA + D-Glucosamine 1-phosphate -> N-Acetyl-D-glucosamine 1-phosphate + CoA + H+ in the cytosol. Glucosamine-1-phosphate N-acetyltransferase (EC 2.3.1.157, 2.3.1.4), encoded by AIJAFFKC_02075. MetaNetX MNXR99841.
- N-Acetyl-D-glucosamine 1-phosphate + H+ + UTP -> Diphosphate + UDP-N-acetyl-D-glucosamine in the cytosol. UDP-N-acetylglucosamine diphosphorylase (EC 2.7.7.23), encoded by AIJAFFKC_02075. MetaNetX MNXR105033.
- Phosphoenolpyruvate + UDP-N-acetyl-D-glucosamine -> Phosphate + UDP-N-acetyl-3-O-(1-carboxyvinyl)-D-glucosamine in the cytosol. UDP-N-acetylglucosamine 1-carboxyvinyltransferase (EC 2.5.1.7), encoded by AIJAFFKC_01201 or AIJAFFKC_02092. Rhea 18681, 18682; KEGG R00660; MetaNetX MNXR105032.
- H+ + NADPH + UDP-N-acetyl-3-O-(1-carboxyvinyl)-D-glucosamine -> NADP+ + UDP-N-acetylmuramate in the cytosol. UDP-N-acetylenolpyruvoylglucosamine reductase (EC 1.3.1.98), encoded by AIJAFFKC_01611. Rhea 12248, 12249; KEGG R03192; MetaNetX MNXR141027.
- L-Alanine + ATP + UDP-N-acetylmuramate -> ADP + H+ + Phosphate + UDP-N-acetylmuramoyl-L-alanine in the cytosol. UDP-N-acetylmuramoyl-L-alanine synthetase (EC 6.3.2.8), encoded by AIJAFFKC_00445. Rhea 23372, 23373; KEGG R03193; MetaNetX MNXR141024.
- ATP + D-Glutamate + UDP-N-acetylmuramoyl-L-alanine -> ADP + H+ + Phosphate + UDP-N-acetylmuramoyl-L-alanyl-D-glutamate in the cytosol. UDP-N-acetylmuramoyl-L-alanyl-D-glutamate synthetase (EC 6.3.2.9), encoded by AIJAFFKC_01985. Rhea 16429, 16430; KEGG R02783; MetaNetX MNXR105038.
- Meso-2,6-Diaminoheptanedioate + ATP + UDP-N-acetylmuramoyl-L-alanyl-D-glutamate -> ADP + H+ + Phosphate + UDP-N-acetylmuramoyl-L-alanyl-D-gamma-glutamyl-meso-2,6-diaminopimelate in the cytosol. UDP-N-acetylmuramoyl-L-alanyl-D-glutamyl-meso-2,6-diaminopimelate synthetase (EC 6.3.2.13), encoded by AIJAFFKC_02203. MetaNetX MNXR105013.
- D-Glucose 1-phosphate + H+ + UTP -> Diphosphate + UDPglucose in the cytosol. UTP-glucose-1-phosphate uridylyltransferase (irreversible) (EC 2.7.7.64, 2.7.7.9), encoded by AIJAFFKC_01666. Rhea 19889, 19890; KEGG R00289; MetaNetX MNXR143121.
- D-Fructose 6-phosphate + L-Glutamine -> D-Glucosamine 6-phosphate + L-Glutamate in the cytosol. Glutamine-fructose-6-phosphate transaminase (EC 2.6.1.16), encoded by AIJAFFKC_01073 or AIJAFFKC_01603. MetaNetX MNXR100107.
- D-Glucosamine 1-phosphate <-> D-Glucosamine 6-phosphate in the cytosol. Phosphoglucosamine mutase (EC 5.4.2.10), encoded by AIJAFFKC_01605. Rhea 23424, 23425; KEGG R02060; MetaNetX MNXR102526.
- D-Glutamate <-> L-Glutamate in the cytosol. Glutamate racemase (EC 5.1.1.3), encoded by AIJAFFKC_01125. Rhea 12813, 12814; KEGG R00260; MetaNetX MNXR100288.
- H2O + 1D-myo-Inositol 1-phosphate -> Myo-Inositol + Phosphate in the cytosol. Myo-inositol 1-phosphatase (EC 3.1.3.25), encoded by AIJAFFKC_01946. Rhea 27670, 27671; KEGG R01185; MetaNetX MNXR101570.
- H2O + Undecaprenyl diphosphate -> H+ + Phosphate + Undecaprenyl phosphate in the cytosol. Undecaprenyl-diphosphatase, encoded by AIJAFFKC_01030. Rhea 17069, 17070; MetaNetX MNXR105042.
- Undecaprenyl phosphate [extracellular space] -> Undecaprenyl phosphate [cytosol]. Undecaprenyl phosphate transport (external to cytoplasm), no gene assigned. MetaNetX MNXR105045.

Genes: AIJAFFKC_00255, AIJAFFKC_01188, AIJAFFKC_02262, AIJAFFKC_00247, AIJAFFKC_02075, AIJAFFKC_01666, AIJAFFKC_01073, AIJAFFKC_01603, AIJAFFKC_01125, AIJAFFKC_01946, AIJAFFKC_01986, AIJAFFKC_01605, AIJAFFKC_02203, AIJAFFKC_01201, AIJAFFKC_02092, AIJAFFKC_01984, AIJAFFKC_01985, AIJAFFKC_00445, AIJAFFKC_01611, AIJAFFKC_01030, AIJAFFKC_02100

Subsystem: Cell Envelope Biosynthesis